One subsystem of SRR9206149.asm1 (Gibbons-Lab/2021_microbiome_course_data), a genome-scale metabolic model of an organism or community that the file does not name: 14 reactions and 8 genes.
The model file names no subsystems; reactions are grouped by the subsystem or pathway that their identifiers have in BiGG, VMH, KEGG or MetaCyc, so a group may be only a fragment of its pathway.

1. Ampicilin  transport out via proton antiport TtgABC system  cytoplasmexternal
   Ampicillin [cytosol] + H+ [periplasm] => Ampicillin [extracellular space] + H+ [cytosol]
   Genes: k141_9_113 or (k141_152_79 and k141_38_23 and k141_38_24)

2. Ampicilin  transport out via proton antiport TtgABC system  periplasmexternal
   Ampicillin [periplasm] + H+ [periplasm] => Ampicillin [extracellular space] + H+ [cytosol]
   Genes: k141_9_113 or (k141_152_79 and k141_38_23 and k141_38_24)

3. Chloramphenicol extrusion
   Chloramphenicol [cytosol] + H+ [periplasm] => Chloramphenicol [extracellular space] + H+ [cytosol]
   Genes: k141_9_113 or (k141_152_79 and k141_38_23 and k141_38_24)

4. Formaldehyde extrusion pump
   Formaldehyde [cytosol] + H+ [periplasm] => Formaldehyde [extracellular space] + H+ [cytosol]
   Genes: k141_64_214 and k141_64_215 and k141_64_216

5. Formaldehyde extrusion  pp
   Formaldehyde [cytosol] + H+ [periplasm] => Formaldehyde [periplasm] + H+ [cytosol]
   Genes: k141_108_28

6. Indole transport out via proton antiport  cytosolexternal
   H+ [periplasm] + Indole [cytosol] => H+ [cytosol] + Indole [extracellular space]
   Genes: k141_9_113 or (k141_152_79 and k141_38_23 and k141_38_24)

7. Indole transport out via proton antiport  periplasmexternal
   H+ [periplasm] + Indole [periplasm] => H+ [cytosol] + Indole [extracellular space]
   Genes: k141_9_113 or (k141_152_79 and k141_38_23 and k141_38_24)

8. M xylene  transport out via proton antiport  cytosolexternal
   H+ [periplasm] + M-Xylene [cytosol] => H+ [cytosol] + M-Xylene [extracellular space]
   Genes: k141_9_113 or (k141_152_79 and k141_38_23 and k141_38_24)

9. M xylene transport out via proton antiport  periplasmexternal
   H+ [periplasm] + M-Xylene [periplasm] => H+ [cytosol] + M-Xylene [extracellular space]
   Genes: k141_9_113 or (k141_152_79 and k141_38_23 and k141_38_24)

10. P xylene  transport out via proton antiport  cytosolexternal
   H+ [periplasm] + P-methyltoluene [cytosol] => H+ [cytosol] + P-methyltoluene [extracellular space]
   Genes: k141_9_113 or (k141_152_79 and k141_38_23 and k141_38_24)

11. P xylene transport out via proton antiport  periplasmexternal
   H+ [periplasm] + P-methyltoluene [periplasm] => H+ [cytosol] + P-methyltoluene [extracellular space]
   Genes: k141_9_113 or (k141_152_79 and k141_38_23 and k141_38_24)

12. Toluene  transport out via proton antiport  cytosolexternal
   H+ [periplasm] + Toluene [cytosol] => H+ [cytosol] + Toluene [extracellular space]
   Genes: k141_9_113 or (k141_152_79 and k141_38_23 and k141_38_24)

13. Toluene transport out via proton antiport  periplasmexternal
   H+ [periplasm] + Toluene [periplasm] => H+ [cytosol] + Toluene [extracellular space]
   Genes: k141_9_113 or (k141_152_79 and k141_38_23 and k141_38_24)

14. Tetracycline transport via TtgABC  system
   H+ [periplasm] + Tetracycline [cytosol] => H+ [cytosol] + Tetracycline [extracellular space]
   Genes: k141_9_113 or (k141_152_79 and k141_38_23 and k141_38_24)

Subsystem: Transport, solvent extrusion